One subsystem of AGORA 1.03 Ruminococcus champanellensis 18P13, a genome-scale metabolic model of Ruminococcus champanellensis 18P13: 11 reactions and 10 genes.

reaction | equation | compartment | EC | gene rule | PMID
S-adenosylhomocysteine nucleosidase reversible | S-Adenosyl-L-homocysteine + H2O ⇌ Adenine + S-Ribosyl-L-homocysteine | cytosol | 3.2.2.9 | 213810.4.peg.1581 | -
S-ribosylhomocysteine cleavage enzyme | S-Ribosyl-L-homocysteine → 4,5-dihydroxy-2,3-pentanedione + L-homocysteine | cytosol | 4.4.1.21 | 213810.4.peg.1361 | -
O-Acetyl-L-homoserine acetate-lyase | O-Acetyl-L-homoserine + Reduced thioredoxin + thiosulfate(2-) ⇌ acetate + H+ + L-homocysteine + Sulfite + Oxidized thioredoxin | cytosol | - | 213810.4.peg.619 or 213810.4.peg.642 | -
cysteine synthase (Thiosulfate) | O-Acetyl-L-serine + Reduced thioredoxin + thiosulfate(2-) ⇌ acetate + L-cysteine + H+ + Sulfite + Oxidized thioredoxin | cytosol | - | 213810.4.peg.2009 or 213810.4.peg.746 | -
Methionine Synthase | 5-Methyltetrahydrofolate + L-homocysteine → H+ + L-methionine + 5,6,7,8-Tetrahydrofolate | cytosol | 2.1.1.13 | 213810.4.peg.2114 | -
Methionine Adenosyltransferase | ATP + H2O + L-methionine → S-Adenosyl-L-methionine + phosphate + Diphosphate | cytosol | 2.5.1.6 | 213810.4.peg.1208 | -
O-acetylhomoserine (thiol)-lyase | O-Acetyl-L-homoserine + Hydrogen sulfide → acetate + H+ + L-homocysteine | cytosol | 2.5.1.49 | 213810.4.peg.619 or 213810.4.peg.642 | -
homoserine O-succinyltransferase | L-homoserine + Succinyl-CoA → CoA + O-Succinyl-L-homoserine | cytosol | 2.3.1.46 | 213810.4.peg.1263 | -
O-succinylhomoserine lyase (H2S), irreversible | Hydrogen sulfide + O-Succinyl-L-homoserine → H+ + L-homocysteine + Succinate | cytosol | 2.5.1.-, 2.5.1.48 | 213810.4.peg.619 or 213810.4.peg.642 | -
Serine acetyltransferase (EC 2.3.1.30) | Acetyl-CoA + L-serine → O-Acetyl-L-serine + CoA | cytosol | - | 213810.4.peg.278 | -
cysteine synthase | O-Acetyl-L-serine + Hydrogen sulfide → acetate + L-cysteine + H+ | cytosol | 2.5.1.47, 2.5.1.65 | 213810.4.peg.2009 or 213810.4.peg.746 | -

Subsystem: Methionine and cysteine metabolism